One subsystem of Path2Models BMID000000140858, a genome-scale metabolic model of Schizosaccharomyces pombe (strain 972 / ATCC 24843): 38 reactions and 40 genes.
The model assigns no subsystems; reactions are grouped by the KEGG pathway of their KEGG reaction, so a group may be only a fragment of its pathway. Arrows are two-way because the pipeline did not curate directions.

reaction | equation | compartment | EC | gene rule | PMID
D-fructose-1,6-bisphosphate D-glyceraldehyde-3-phosphate-lyase (glycerone-phosphate-forming) | D-fructofuranose 1,6-bisphosphate(4-) <=> D-glyceraldehyde 3-phosphate + glycerone phosphate | intracellular | 4.1.2.13 | fba1 | -
D-glyceraldehyde-3-phosphate:NAD+ oxidoreductase (phosphorylating) | H(+) + NADH(2-) + 3-phosphonato-D-glyceroyl phosphate(4-) <=> D-glyceraldehyde 3-phosphate + NAD(+) + phosphate | intracellular | 1.2.1.12, 1.2.1.13, 1.2.1.59 | tdh1 or gpd3 | -
D-glyceraldehyde-3-phosphate aldose-ketose-isomerase | glycerone phosphate <=> D-glyceraldehyde 3-phosphate | intracellular | 5.3.1.1 | tpi1 | -
D-glyceraldehyde-3-phosphate:NADP+ oxidoreductase (phosphorylating) | H(+) + 3-phosphonato-D-glyceroyl phosphate(4-) + NADPH <=> NADP(+) + D-glyceraldehyde 3-phosphate + phosphate | intracellular | 1.2.1.13, 1.2.1.59 | tdh1 or gpd3 | -
Acetaldehyde:NADP+ oxidoreductase | H2O + NADP(+) + acetaldehyde <=> 2 H(+) + acetate + NADPH | intracellular | 1.2.1.3, 1.2.1.4, 1.2.1.5 | atd2 or atd1 | -
Acetaldehyde:NAD+ oxidoreductase | H2O + acetaldehyde + NAD(+) <=> 2 H(+) + NADH(2-) + acetate | intracellular | 1.17.1.4, 1.2.1.18, 1.2.1.19, 1.2.1.21, 1.2.1.22, 1.2.1.24, 1.2.1.28, 1.2.1.3, 1.2.1.31, 1.2.1.32, 1.2.1.36, 1.2.1.39, 1.2.1.41, 1.2.1.46, 1.2.1.47, 1.2.1.48, 1.2.1.5, 1.2.1.69, 1.2.1.8, 1.5.1.12 | atd1 or atd2 | -
Acetate:CoA ligase (AMP-forming) | diphosphate(3-) + AMP + acetyl-CoA(4-) <=> CoA + acetate + ATP | intracellular | 6.2.1.1 | acs1 | -
Acetate:CoA ligase (ADP-forming) | CoA + acetate + ATP <=> acetyl-CoA(4-) + ADP + phosphate | intracellular | 6.2.1.13 | acs1 | -
acetyl-CoA:enzyme N6-(dihydrolipoyl)lysine S-acetyltransferase | dihydrolipoylprotein + acetyl-CoA(4-) <=> CoA + [Dihydrolipoyllysine-residue acetyltransferase] S-acetyldihydrolipoyllysine | intracellular | 2.3.1.12 | lat1 or dld1 or pdc202 or pdc102 or pdc101 or pda1 or pdc201 or pdb1 | -
R03270 | H(+) + [Dihydrolipoyllysine-residue acetyltransferase] S-acetyldihydrolipoyllysine + Thiamine diphosphate <=> 2-Hydroxyethyl-ThPP + Enzyme N6-(lipoyl)lysine | intracellular | 1.2.4.1 | pda1 or pdb1 or dld1 or pdc202 or pdc102 or pdc101 or pdc201 or lat1 | -
R00755 | H(+) + acetaldehyde + Thiamine diphosphate <=> 2-Hydroxyethyl-ThPP | intracellular | 4.1.1.1 | pdc202 or pdc102 or pdc101 or pdc201 | -
pyruvate:thiamin diphosphate acetaldehydetransferase (decarboxylating) | H(+) + H(+) + pyruvate + Thiamine diphosphate <=> CO(2) + 2-Hydroxyethyl-ThPP | intracellular | 1.2.4.1, 2.2.1.6, 4.1.1.1 | pdc202 or pdc102 or pdc101 or pdc201 or pda1 or pdb1 or ilv6 or ilv1 or dld1 or lat1 | -
pyruvate:ferredoxin 2-oxidoreductase (CoA-acetylating) | H(+) + CO(2) + reduced ferredoxin + acetyl-CoA(4-) <=> CoA + oxidized ferredoxin + pyruvate | intracellular | 1.2.7.-, 1.2.7.1 | dld1 or pda1 or pdb1 or lat1 | -
(S)-Lactate:NAD+ oxidoreductase | H(+) + NADH(2-) + pyruvate <=> (S)-lactate + NAD(+) | intracellular | 1.1.1.27 | SPOM_SPAC186.08C or SPOM_SPAPB1A11.03 | -
ethanol:NAD+ oxidoreductase | H(+) + NADH(2-) + acetaldehyde <=> ethanol + NAD(+) | intracellular | 1.1.1.1, 1.1.1.6, 1.1.1.71, 1.1.1.78 | adh4 or fmd1 or adh1 or fmd3 | -
Ethanol:NADP+ oxidoreductase | H(+) + NADPH + acetaldehyde <=> ethanol + NADP(+) | intracellular | 1.1.1.1, 1.1.1.184, 1.1.1.191, 1.1.1.2, 1.1.1.21, 1.1.1.215, 1.1.1.263, 1.1.1.265, 1.1.1.283, 1.1.1.71, 1.1.1.72, 1.1.1.79, 1.1.1.91 | adh4 or fmd1 or adh1 or fmd3 | -
ethanol:cytochrome c oxidoreductase | 2 H(+) + 2 ferrocytochrome c + acetaldehyde <=> 2 ferricytochrome c + ethanol | intracellular | 1.1.2.8 | adh4 or fmd1 or adh1 or fmd3 | -
ethanol:cytochrome c oxidoreductase | 2 H(+) + 2 a reduced cytochrome cL + acetaldehyde <=> ethanol + 2 Cytochrome cL | intracellular | 1.1.2.7 | adh4 or fmd1 or adh1 or fmd3 | -
enzyme N6-(dihydrolipoyl)lysine:NAD+ oxidoreductase | H(+) + NADH(2-) + Enzyme N6-(lipoyl)lysine <=> dihydrolipoylprotein + NAD(+) | intracellular | 1.8.1.4 | dld1 or kgd1 or kgd2 or pdc202 or pdc102 or pdc101 or pda1 or pdc201 or pdb1 or lat1 | -
ATP:pyruvate 2-O-phosphotransferase | pyruvate + ATP <=> H(+) + ADP + phosphoenolpyruvate | intracellular | 2.7.1.40 | pyk1 or ndk1 | -
2-phospho-D-glycerate hydro-lyase (phosphoenolpyruvate-forming) | H2O + phosphoenolpyruvate <=> 2-phospho-D-glycerate | intracellular | 4.2.1.11 | eno101 or eno102 | -
2-Phospho-D-glycerate 2,3-phosphomutase | 3-phospho-D-glycerate <=> 2-phospho-D-glycerate | intracellular | 5.4.2.1, 5.4.2.4 | SPOM_SPAC1687.21 or gpm1 | -
ATP:D-fructose-6-phosphate 1-phosphotransferase | H(+) + D-fructofuranose 1,6-bisphosphate(4-) + ADP <=> ATP + beta-D-fructofuranose 6-phosphate(2-) | intracellular | 2.7.1.11 | pfk1 or fbp1 | -
D-Fructose-1,6-bisphosphate 1-phosphohydrolase | H2O + D-fructofuranose 1,6-bisphosphate(4-) <=> beta-D-fructofuranose 6-phosphate(2-) + phosphate | intracellular | 3.1.3.11 | fbp1 or pfk1 | -
alpha-D-Glucose 6-phosphate ketol-isomerase | beta-D-fructofuranose 6-phosphate(2-) <=> alpha-D-glucose 6-phosphate(2-) | intracellular | 5.3.1.9 | pgi1 | -
alpha-D-Glucose 1-phosphate 1,6-phosphomutase | alpha-D-glucose 6-phosphate(2-) <=> alpha-D-glucose 1-phosphate(2-) | intracellular | 5.4.2.10, 5.4.2.2, 5.4.2.5, 5.4.2.6, 5.4.2.8 | pgm1 or pgm2 | -
alpha-D-Glucose 6-phosphate ketol-isomerase | alpha-D-glucose 6-phosphate(2-) <=> beta-D-glucose 6-phosphate(2-) | intracellular | 5.1.3.15, 5.3.1.9 | pgi1 | -
D-glucose-6-phosphate aldose-ketose-isomerase | beta-D-fructofuranose 6-phosphate(2-) <=> beta-D-glucose 6-phosphate(2-) | intracellular | 5.3.1.9 | pgi1 | -
ATP:beta-D-glucose 6-phosphotransferase | H(+) + beta-D-glucose 6-phosphate(2-) + ADP <=> beta-D-glucose + ATP | intracellular | 2.7.1.1, 2.7.1.2 | hxk1 or hxk2 | -
D-glucose 1-epimerase | beta-D-glucose <=> alpha-D-glucose | intracellular | 5.1.3.3 | gal10 | -
ATP:alpha-D-glucose 6-phosphotransferase | H(+) + alpha-D-glucose 6-phosphate(2-) + ADP <=> ATP + alpha-D-glucose | intracellular | 2.7.1.1, 2.7.1.2 | hxk1 or hxk2 | -
alpha-D-Glucose 6-phosphate phosphohydrolase | H2O + alpha-D-glucose 6-phosphate(2-) <=> phosphate + alpha-D-glucose | intracellular | 3.1.3.9 | hxk1 or hxk2 | -
Polyphosphate:D-glucose 6-phosphotransferase | an oligophosphate + alpha-D-glucose <=> an oligophosphate + alpha-D-glucose 6-phosphate(2-) | intracellular | 2.7.1.63 | hxk1 or hxk2 | -
Polyphosphate:D-glucose 6-phosphotransferase | beta-D-glucose + an oligophosphate <=> an oligophosphate + beta-D-glucose 6-phosphate(2-) | intracellular | 2.7.1.63 | hxk1 or hxk2 | -
ADP:D-glucose 6-phosphotransferase | H(+) + AMP + beta-D-glucose 6-phosphate(2-) <=> beta-D-glucose + ADP | intracellular | 2.7.1.147 | hxk1 or hxk2 | -
ADP:D-glucose 6-phosphotransferase | H(+) + AMP + alpha-D-glucose 6-phosphate(2-) <=> ADP + alpha-D-glucose | intracellular | 2.7.1.147 | hxk1 or hxk2 | -
ADP:D-fructose-6-phosphate 1-phosphotransferase | H(+) + AMP + D-fructofuranose 1,6-bisphosphate(4-) <=> ADP + beta-D-fructofuranose 6-phosphate(2-) | intracellular | 2.7.1.146 | fbp1 or pfk1 | -
ATP:3-phospho-D-glycerate 1-phosphotransferase | 3-phosphonato-D-glyceroyl phosphate(4-) + ADP <=> 3-phospho-D-glycerate + ATP | intracellular | 2.7.2.3 | pgk1 | -

Genes: fba1, atd1, atd2, pdc202, pdc102, pdc101, pdc201, adh4, fmd1, adh1, fmd3, pda1, pdb1, ilv6, ilv1, dld1, lat1, SPOM_SPAC186.08C, SPOM_SPAPB1A11.03, pyk1, ndk1, eno101, eno102, SPOM_SPAC1687.21, gpm1, tdh1, gpd3, tpi1, pfk1, fbp1, pgi1, pgm1, pgm2, hxk1, hxk2, gal10, kgd1, kgd2, pgk1, acs1

Subsystem: Glycolysis / Gluconeogenesis